One subsystem of S_salivarius (behzadk/ParaGEM), a genome-scale metabolic model of an organism or community that the file does not name: 5 reactions and 1 gene.
The model file names no subsystems; reactions are grouped by the subsystem or pathway that their identifiers have in BiGG, VMH, KEGG or MetaCyc, so a group may be only a fragment of its pathway.

1. Benzoylsuccinyl-CoA thiolase
   CoA + 4 H+ + O-Succinylbenzoyl-CoA <=> Succinyl-CoA + Benzoyl-CoA  (cytosol)

2. Benzaldehyde dehydrogenase, EC 1.2.1.29
   H2O + NAD+ + Benzaldehyde => 2 H+ + NADH + Benzoate  (cytosol)
   Genes: DSM20560_02003

3. VNDH 2, EC 1.2.1.64
   H2O + NAD+ + 4-Hydroxybenzaldehyde => 4-Hydroxybenzoate + 2 H+ + NADH  (cytosol)
   Genes: DSM20560_02003

4. 4-hydroxybenzoate--coenzyme A ligase, EC 6.2.1.27
   4-Hydroxybenzoate + ATP + CoA => AMP + Diphosphate + 4 hydroxybenoyl CoA  (cytosol)

5. 4-hydroxybenzoylCoA reducatse
   6 H+ + 4 hydroxybenoyl CoA + Ferredoxin (reduced form 4:2) => H2O + Benzoyl-CoA + Ferredoxin (oxidized form 4:2)  (cytosol)

Subsystem: Aromatic Compound degradation